EMBL GEMs Agathobaculum desmolans ATCC 43058: Nucleotides
Organism: Agathobaculum desmolans ATCC 43058
3 reactions and 1 gene.
The model file names no subsystems; reactions are grouped by the subsystem or pathway that their identifiers have in BiGG, VMH, KEGG or MetaCyc, so a group may be only a fragment of its pathway.

reaction | equation | compartment | EC | gene rule | PMID
Adenylate kinase (d form) | DAMP + DATP <-> 2 DADP | cytosol | - | WP_031472212.1 | -
Adenylate kinase | CMP + CTP <-> 2 CDP | cytosol | - | WP_031472212.1 | -
Adenylate kinase | CTP + DCMP <-> CDP + DCDP | cytosol | - | WP_031472212.1 | -